One subsystem of iQY1018 (faepimnipa/GEMs_bacteria), a genome-scale metabolic model of an organism or community that the file does not name: 12 reactions and 15 genes.
The model file names no subsystems; reactions are grouped by the subsystem or pathway that their identifiers have in BiGG, VMH, KEGG or MetaCyc, so a group may be only a fragment of its pathway.

- H2O + NAD => AMP + 2 H+ + Nicotinamide ribonucleotide in the cytosol. NAD+ phosphohydrolase, encoded by PST_2247.
- H2O + Nicotinamide ribonucleotide => Phosphate + N-Ribosylnicotinamide in the cytosol. Nicotinamide ribonucleotide phosphohydrolase (EC 3.1.3.5), encoded by PST_4140 or PST_1568. Rhea 30818; KEGG R02323; MetaNetX MNXR101970.
- ATP + N-Ribosylnicotinamide <=> ADP + Nicotinamide ribonucleotide + H+ in the cytosol. ATP:N-ribosylnicotinamide 5'-phosphotransferase (EC 2.7.1.22), encoded by PST_2227. Rhea 14020; KEGG R02324; MetaNetX MNXR104069.
- O2 + L-Aspartate => H2O2 + Iminoaspartate in the cytosol. L-aspartate oxidase (EC 1.4.3.16), encoded by PST_1222. Rhea 25879; KEGG R00481; MetaNetX MNXR96094.
- Glycerone-phosphate + Iminoaspartate => 2 H2O + Phosphate + H+ + Quinolinate in the cytosol. quinolinate synthase (EC 2.5.1.72), encoded by PST_2796. Rhea 25891; KEGG R04292; MetaNetX MNXR103400.
- PRPP + Quinolinate + H+ => CO2 + PPi + Nicotinate ribonucleotide in the cytosol. Nicotinate-nucleotide:pyrophosphate phosphoribosyltransferase (EC 2.4.2.19), encoded by PST_3633. Rhea 12736; KEGG R03348; MetaNetX MNXR101980.
- ATP + Nicotinate ribonucleotide <=> PPi + Deamido-NAD in the cytosol. ATP:nicotinamide-nucleotide adenylyltransferase (EC 2.7.7.18), encoded by PST_3784. Rhea 22863; KEGG R03005; MetaNetX MNXR101978.
- ATP + NH3 + Deamido-NAD => NAD + PPi + AMP + 2 H+ in the cytosol. Deamino-NAD+:ammonia ligase (AMP-forming) (EC 6.3.5.1), encoded by PST_1831. Rhea 21191; KEGG R00189; MetaNetX MNXR101897.
- H2O + Nicotinate ribonucleotide => Phosphate + Nicotinate D-ribonucleoside in the cytosol. Nicotinate D-ribonucleotide phosphohydrolase (EC 3.1.3.5), encoded by PST_4140 or PST_1568. Rhea 30938; KEGG R03346; MetaNetX MNXR102027.
- PPi + Nicotinate ribonucleotide <=> PRPP + Niacin in the cytosol. Nicotinate D-ribonucleotide:pyrophosphate phosphoribosyltransferase (EC 2.4.2.11), encoded by PST_3125. Rhea 13396; KEGG R01724; MetaNetX MNXR101910.
- NAD + NADPH => NADH + NADP in the cytosol. NADPH:NAD+ oxidoreductase (B-specific) (EC 1.6.1.3), encoded by PST_0124 or PST_0123 or PST_0122 or PST_2647. Rhea 11695; KEGG R00112; MetaNetX MNXR101898.
- ATP + NAD <=> NADP + ADP + H+ in the cytosol. ATP:NAD+ 2'-phosphotransferase (EC 2.7.1.23), encoded by PST_2420. Rhea 18632; KEGG R00104; MetaNetX MNXR101882.

Genes: PST_2247, PST_2796, PST_3784, PST_1831, PST_1222, PST_4140, PST_1568, PST_3125, PST_0124, PST_0123, PST_0122, PST_2647, PST_2227, PST_3633, PST_2420

Subsystem: Nicotinate and nicotinamide metabolism